AGORA2 Escherichia coli KTE2: Methane metabolism
Organism: Escherichia coli KTE2
6 reactions and 7 genes.

1. D-arabino-3-Hexulose 6-phosphate formaldehyde-lyase, EC 4.1.2.43
   formaldehyde + D-ribulose 5-phosphate(2-) ⇌ D-arabino-6-Phospho-hex-3-ulose  (cytosol)
   Genes: WCA_RS03490

2. 6-phospho-3-hexuloisomerase, EC 5.3.1.27
   D-arabino-6-Phospho-hex-3-ulose ⇌ D-Fructose 6-phosphate  (cytosol)
   Genes: WCA_RS03485 or (WP_001149573.1 or WCA_RS22200)

3. alpha,beta-Dihydroxyethyl-TPP:formaldehyde glycolaldehydetransferase
   alpha,beta-Dihydroxyethyl-ThDP + formaldehyde ⇌ glycerone + H+ + Thiamine diphosphate  (cytosol)
   Genes: WP_000006832.1

4. D-Xylulose-5-phosphate:formaldehyde glycolaldehydetransferase
   formaldehyde + D-xylulose 5-phosphate(2-) ⇌ glycerone + Glyceraldehyde 3-phosphate  (cytosol)
   Genes: WP_000006832.1

5. formaldehyde dehydrogenase, EC 1.1.1, 1.1.1.284
   hydroxymethylglutathione + NAD+ ⇌ S-formylglutathionate(1-) + H+ + NADH  (cytosol)
   Genes: WCA_RS15780 or WP_000842102.1

6. S-(hydroxymethyl)glutathione:NADP+ oxidoreductase, EC 1.1.1.284
   S-(hydroxymethyl)glutathione(1-) + NADP+ ⇌ S-formylglutathionate(1-) + H+ + NADPH  (cytosol)
   Genes: WP_000842102.1 or WCA_RS15780